One subsystem of Path2Models BMID000000140636, a genome-scale metabolic model of Bacteroides vulgatus (strain ATCC 8482 / DSM 1447 / NCTC 11154): 26 reactions and 45 genes.
The model assigns no subsystems; reactions are grouped by the KEGG pathway of their KEGG reaction, so a group may be only a fragment of its pathway. Arrows are two-way because the pipeline did not curate directions.

1. 10-Formyltetrahydrofolate:L-methionyl-tRNA N-formyltransferase, EC 2.1.2.9
   (6S)-5,6,7,8-tetrahydrofolate + N-formylmethionyl-tRNA(fMet) <-> 10-formyltetrahydrofolate(2-) + Met-tRNA(Met)  (intracellular)
   Genes: fmt [BVU_0054]
   KEGG R03940

2. L-Methionine:tRNAMet ligase (AMP-forming), EC 6.1.1.10
   H(+) + diphosphate(3-) + AMP + Met-tRNA(Met) <-> ATP + L-methionine zwitterion + tRNA(Met)  (intracellular)
   Genes: metG [BVU_0882] or MetaCyc_GH96_880_MONOMER
   KEGG R03659

3. L-Cysteine:tRNA(Cys) ligase (AMP-forming), EC 6.1.1.16
   H(+) + ATP + L-cysteine zwitterion + tRNA(Cys) <-> diphosphate(3-) + AMP + L-cysteinyl-tRNA(Cys)  (intracellular)
   Genes: cysS [BVU_1009] or MetaCyc_GH96_1007_MONOMER
   KEGG R03650

4. L-glutamate:tRNA(Glu) ligase (AMP-forming), EC 6.1.1.17, 6.1.1.24
   ATP + L-glutamate + tRNA(Glu) <-> diphosphate(3-) + AMP + L-glutamyl-tRNA(Glu)  (intracellular)
   Genes: gltX [BVU_1475] or MetaCyc_GH96_1472_MONOMER
   KEGG R05578

5. L-Glutamate:tRNA(Gln) ligase (AMP-forming), EC 6.1.1.24
   H(+) + ATP + tRNA(Gln) + L-glutamate <-> diphosphate(3-) + AMP + L-glutamyl-tRNA(Glu)  (intracellular)
   Genes: MetaCyc_GH96_1472_MONOMER
   KEGG R03651

6. Glu-tRNA(Gln):L-glutamine amido-ligase(ADP-forming), EC 6.3.5.7
   H2O + ATP + L-glutamine zwitterion + L-glutamyl-tRNA(Glu) <-> 2 H(+) + ADP + L-glutamate + Gln-tRNA(Gln) + phosphate  (intracellular)
   Genes: MetaCyc_GH96_2845_MONOMER
   KEGG R03905

7. L-Glutamine:tRNA(Gln) ligase (AMP-forming), EC 6.1.1.18
   H(+) + diphosphate(3-) + AMP + Gln-tRNA(Gln) <-> ATP + L-glutamine zwitterion + tRNA(Gln)  (intracellular)
   Genes: BVU_RS19755 [BVU_3941] or MetaCyc_GH96_3931_MONOMER
   KEGG R03652

8. Asp-tRNA(Asn):L-glutamine amido-ligase (ADP-forming), EC 6.3.5.6
   H2O + ATP + L-glutamine zwitterion + L-aspartyl-tRNA(Asn) <-> 2 H(+) + ADP + L-glutamate + Asn-tRNA(Asn) + phosphate  (intracellular)
   Genes: MetaCyc_GH96_2845_MONOMER
   KEGG R04212

9. L-Asparagine:tRNA(Asn) ligase (AMP-forming), EC 6.1.1.22
   H(+) + diphosphate(3-) + AMP + Asn-tRNA(Asn) <-> L-asparagine zwitterion + ATP + tRNA(Asn)  (intracellular)
   Genes: asnS [BVU_1628] or MetaCyc_GH96_1625_MONOMER
   KEGG R03648

10. L-Aspartate:tRNAAsp ligase (AMP-forming), EC 6.1.1.-, 6.1.1.23
   ATP + L-aspartate(1-) + tRNA(Asn) <-> diphosphate(3-) + AMP + L-aspartyl-tRNA(Asn)  (intracellular)
   Genes: MetaCyc_GH96_1625_MONOMER
   KEGG R03647

11. L-Aspartate:tRNA(Asp) ligase (AMP-forming), EC 6.1.1.12, 6.1.1.23
   ATP + L-aspartate(1-) + tRNA(Asp) <-> diphosphate(3-) + AMP + L-aspartyl-tRNA(Asn)  (intracellular)
   Genes: aspS [BVU_3220] or MetaCyc_GH96_3212_MONOMER
   KEGG R05577

12. L-Isoleucine:tRNA(Ile) ligase (AMP-forming), EC 6.1.1.5
   H(+) + diphosphate(3-) + AMP + L-isoleucyl-tRNA(Ile) <-> L-isoleucine zwitterion + ATP + tRNA(Ile)  (intracellular)
   Genes: ileS [BVU_3059] or MetaCyc_GH96_3051_MONOMER
   KEGG R03656

13. L-Histidine:tRNA(His) ligase (AMP-forming), EC 6.1.1.21
   H(+) + diphosphate(3-) + AMP + L-histidyl-tRNA(His) <-> L-histidine zwitterion + ATP + tRNA(His)  (intracellular)
   Genes: hisS [BVU_0351] or MetaCyc_GH96_350_MONOMER
   KEGG R03655

14. L-Phenylalanine:tRNA(Ala) ligase (AMP-forming), EC 6.1.1.20
   H(+) + diphosphate(3-) + AMP + L-phenylalanyl-tRNA(Phe) <-> ATP + tRNA(Phe) + L-phenylalanine  (intracellular)
   Genes: pheS [BVU_2237] or pheT [BVU_3468] or MetaCyc_GH96_2232_MONOMER or MetaCyc_GH96_3459_MONOMER
   KEGG R03660

15. L-Arginine:tRNA(Arg) ligase (AMP-forming), EC 6.1.1.19
   2 H(+) + diphosphate(3-) + AMP + Arg-tRNA(Arg) <-> ATP + L-argininium(1+) + tRNA(Arg)  (intracellular)
   Genes: argS [BVU_1081] or MetaCyc_GH96_1078_MONOMER
   KEGG R03646

16. glycine:tRNA(Gly) ligase (AMP-forming), EC 6.1.1.14
   H(+) + diphosphate(3-) + AMP + glycyl-tRNA(Gly) <-> glycine + ATP + tRNA(Gly)  (intracellular)
   Genes: BVU_RS01055 [BVU_0207] or MetaCyc_GH96_207_MONOMER
   KEGG R03654

17. L-Serine:tRNA(Ser) ligase (AMP-forming), EC 6.1.1.11
   H(+) + diphosphate(3-) + AMP + L-seryl-tRNA(Ser) <-> ATP + L-serine + tRNA(Ser)  (intracellular)
   Genes: serS [BVU_3638] or MetaCyc_GH96_3628_MONOMER
   KEGG R03662

18. L-serine:tRNASec ligase (AMP-forming), EC 6.1.1.11
   H(+) + ATP + L-serine + tRNA(Sec) <-> diphosphate(3-) + AMP + L-seryl-tRNA(Sec)  (intracellular)
   Genes: serS [BVU_3638] or MetaCyc_GH96_3628_MONOMER
   KEGG R08218

19. L-Valine:tRNAVal ligase (AMP-forming), EC 6.1.1.9
   H(+) + diphosphate(3-) + AMP + L-valyl-tRNA(Val) <-> L-valine zwitterion + ATP + tRNA(Val)  (intracellular)
   Genes: BVU_RS12960 [BVU_2574] or MetaCyc_GH96_2569_MONOMER
   KEGG R03665

20. L-Alanine:tRNA(Ala) ligase (AMP-forming), EC 6.1.1.7
   H(+) + diphosphate(3-) + AMP + Ala-tRNA(Ala) <-> ATP + L-alanine zwitterion + tRNA(Ala)  (intracellular)
   Genes: alaS [BVU_1908] or MetaCyc_GH96_3984_MONOMER or MetaCyc_GH96_1905_MONOMER
   KEGG R03038

21. L-Lysine:tRNALys ligase (AMP-forming), EC 6.1.1.6
   H(+) + ATP + L-lysinium(1+) + MNXM95609 <-> diphosphate(3-) + AMP + L-lysyl-tRNA(Lys)  (intracellular)
   Genes: lysS [BVU_4107] or MetaCyc_GH96_4097_MONOMER
   KEGG R03658

22. L-Leucine:tRNA(Leu) ligase (AMP-forming), EC 6.1.1.4
   H(+) + diphosphate(3-) + AMP + Leu-tRNA(Leu) <-> L-leucine zwitterion + ATP + tRNA(Leu)  (intracellular)
   Genes: leuS [BVU_1149] or MetaCyc_GH96_1146_MONOMER
   KEGG R03657

23. L-Threonine:tRNA(Thr) ligase (AMP-forming), EC 6.1.1.3
   H(+) + diphosphate(3-) + AMP + L-threonyl-tRNA(Thr) <-> L-threonine zwitterion + ATP + tRNA(Thr)  (intracellular)
   Genes: thrS [BVU_4059] or MetaCyc_GH96_4049_MONOMER
   KEGG R03663

24. L-Tryptophan -tRNA(Trp) ligase (AMP-forming), EC 6.1.1.2
   H(+) + diphosphate(3-) + AMP + L-tryptophyl-tRNA(Trp) <-> ATP + tRNA(Trp) + L-tryptophan zwitterion  (intracellular)
   Genes: trpS [BVU_0408] or MetaCyc_GH96_407_MONOMER
   KEGG R03664

25. L-Tyrosine:tRNA(Tyr) ligase (AMP-forming), EC 6.1.1.1
   H(+) + diphosphate(3-) + AMP + L-tyrosyl-tRNA(Tyr) <-> ATP + L-tyrosine zwitterion + tRNA(Tyr)  (intracellular)
   Genes: tyrS [BVU_1191] or MetaCyc_GH96_1188_MONOMER
   KEGG R02918

26. L-proline:tRNA(Pro) ligase (AMP-forming), EC 6.1.1.15
   H(+) + diphosphate(3-) + AMP + L-prolyl-tRNA(Pro) <-> L-proline + ATP + tRNA(Pro)  (intracellular)
   Genes: proS [BVU_3320] or MetaCyc_GH96_3312_MONOMER
   KEGG R03661

Genes: fmt, gltX, MetaCyc_GH96_1472_MONOMER, ileS, MetaCyc_GH96_3051_MONOMER, asnS, MetaCyc_GH96_1625_MONOMER, hisS, MetaCyc_GH96_350_MONOMER, pheS, pheT, MetaCyc_GH96_2232_MONOMER, MetaCyc_GH96_3459_MONOMER, argS, MetaCyc_GH96_1078_MONOMER, BVU_RS19755, MetaCyc_GH96_3931_MONOMER, cysS, MetaCyc_GH96_1007_MONOMER, BVU_RS01055, MetaCyc_GH96_207_MONOMER, aspS, MetaCyc_GH96_3212_MONOMER, serS, MetaCyc_GH96_3628_MONOMER, metG, MetaCyc_GH96_880_MONOMER, BVU_RS12960, MetaCyc_GH96_2569_MONOMER, alaS, MetaCyc_GH96_3984_MONOMER, MetaCyc_GH96_1905_MONOMER, lysS, MetaCyc_GH96_4097_MONOMER, leuS, MetaCyc_GH96_1146_MONOMER, thrS, MetaCyc_GH96_4049_MONOMER, trpS, MetaCyc_GH96_407_MONOMER, tyrS, MetaCyc_GH96_1188_MONOMER, proS, MetaCyc_GH96_3312_MONOMER, MetaCyc_GH96_2845_MONOMER

Subsystem: Aminoacyl-tRNA biosynthesis